The Consensus Genome-Scale Metabolic Model of Yeast (hongzhonglu/digital_cell_course): Fatty acid biosynthesis
Organism: Saccharomyces cerevisiae S288C
21 reactions and 9 genes.

reaction | equation | compartment | EC | gene rule | PMID
acetyl-CoA ACP transacylase | acetyl-CoA + ACP1 <=> acetyl-ACP + coenzyme A | mitochondrion | - | ACP1 [YKL192C] | 15387819
acetyl-CoA carboxylase, reaction | acetyl-CoA + ATP + bicarbonate => ADP + H+ + malonyl-CoA + phosphate | cytoplasm | 6.3.4.14 | BPL1 [YDL141W] and ACC1 [YNR016C] | -
fatty-acyl-CoA synthase (n-C16:0CoA) | acetyl-CoA + 21 H+ + 7 malonyl-CoA + 14 NADPH => 7 carbon dioxide + 7 coenzyme A + 7 H2O + 14 NADP(+) + palmitoyl-CoA | cytoplasm | 2.3.1.86 | FAS1 [YKL182W] and FAS2 [YPL231W] | 22345606
fatty-acyl-CoA synthase (n-C18:0CoA) | acetyl-CoA + 24 H+ + 8 malonyl-CoA + 16 NADPH => 8 carbon dioxide + 8 coenzyme A + 8 H2O + 16 NADP(+) + stearoyl-CoA | cytoplasm | 2.3.1.86 | FAS1 [YKL182W] and FAS2 [YPL231W] | 22345606
fatty-acid--CoA ligase (dodecanoate), ER membrane | coenzyme A + ATP + laurate <=> lauroyl-CoA + AMP + diphosphate | endoplasmic reticulum membrane | 6.2.1.3 | FAA1 [YOR317W] | 22345606
fatty-acid--CoA ligase (tetradecanoate), ER membrane | coenzyme A + ATP + myristate <=> myristoyl-CoA + AMP + diphosphate | endoplasmic reticulum membrane | 6.2.1.3 | FAA4 [YMR246W] or FAA1 [YOR317W] | 22345606
fatty-acid--CoA ligase (hexadecanoate), ER membrane | coenzyme A + ATP + palmitate <=> palmitoyl-CoA + AMP + diphosphate | endoplasmic reticulum membrane | 6.2.1.3 | FAA4 [YMR246W] or FAA1 [YOR317W] | 22345606
fatty-acid--CoA ligase (hexadecenoate), ER membrane | coenzyme A + ATP + palmitoleate <=> palmitoleoyl-CoA(4-) + AMP + diphosphate | endoplasmic reticulum membrane | 6.2.1.3 | FAA4 [YMR246W] or FAA1 [YOR317W] | 22345606
fatty-acid--CoA ligase (octadecanoate), ER membrane | coenzyme A + ATP + stearate <=> stearoyl-CoA + AMP + diphosphate | endoplasmic reticulum membrane | 6.2.1.3 | FAA4 [YMR246W] or FAA1 [YOR317W] | 22345606
fatty-acid--CoA ligase (octadecenoate), ER membrane | coenzyme A + ATP + oleate <=> oleoyl-CoA + AMP + diphosphate | endoplasmic reticulum membrane | 6.2.1.3 | FAA4 [YMR246W] or FAA1 [YOR317W] | 22345606
fatty-acid--CoA ligase (dodecanoate), lipid particle | coenzyme A + ATP + laurate <=> diphosphate + AMP + lauroyl-CoA | lipid particle | 6.2.1.3 | FAA1 [YOR317W] | 22345606
fatty-acid--CoA ligase (tetradecanoate), lipid particle | coenzyme A + ATP + myristate <=> diphosphate + AMP + myristoyl-CoA | lipid particle | 6.2.1.3 | FAA4 [YMR246W] or FAA1 [YOR317W] | 22345606
fatty-acid--CoA ligase (hexadecanoate), lipid particle | coenzyme A + ATP + palmitate <=> diphosphate + AMP + palmitoyl-CoA | lipid particle | 6.2.1.3 | FAA4 [YMR246W] or FAA1 [YOR317W] | 22345606
fatty-acid--CoA ligase (hexadecenoate), lipid particle | coenzyme A + ATP + palmitoleate <=> diphosphate + AMP + palmitoleoyl-CoA(4-) | lipid particle | 6.2.1.3 | FAA4 [YMR246W] or FAA1 [YOR317W] | 22345606
fatty-acid--CoA ligase (octadecanoate), lipid particle | coenzyme A + ATP + stearate <=> diphosphate + AMP + stearoyl-CoA | lipid particle | 6.2.1.3 | FAA4 [YMR246W] or FAA1 [YOR317W] | 22345606
fatty-acid--CoA ligase (octadecenoate), lipid particle | coenzyme A + ATP + oleate <=> diphosphate + AMP + oleoyl-CoA | lipid particle | 6.2.1.3 | FAA4 [YMR246W] or FAA1 [YOR317W] | 22345606
fatty-acid--CoA ligase (arachidate), cell envelope | ATP + coenzyme A + arachidate <=> AMP + diphosphate + icosanoyl-CoA | cell envelope | 6.2.1.3 | FAA3 [YIL009W] | 22345606
fatty-acid--CoA ligase (behenate), cell envelope | ATP + coenzyme A + behenate <=> AMP + diphosphate + docosanoyl-CoA | cell envelope | 6.2.1.3 | FAA3 [YIL009W] | 22345606
fatty-acid--CoA ligase (lignoceric acid), cell envelope | ATP + coenzyme A + lignoceric acid <=> AMP + diphosphate + tetracosanoyl-CoA | cell envelope | 6.2.1.3 | FAA3 [YIL009W] | 22345606
fatty-acid--CoA ligase (cerotic acid), cell envelope | ATP + coenzyme A + cerotic acid <=> AMP + diphosphate + hexacosanoyl-CoA | cell envelope | 6.2.1.3 | FAA3 [YIL009W] | 22345606
long-chain-fatty-acid---CoA ligase | ATP + coenzyme A + (9Z,12Z)-octadecadienoate => AMP + diphosphate + trans-2,cis-9-octadecadienoyl-CoA | cytoplasm | 6.2.1.3 | FAA1 [YOR317W] or FAA2 [YER015W] or FAA4 [YMR246W] or FAA3 [YIL009W] | -

Genes: ACP1, BPL1, ACC1, FAS1, FAS2, FAA1, FAA4, FAA3, FAA2